Propanoate metabolism - Erythrobacter sp. SDW2
KEGG pathway erys00640
Organism: Erythrobacter sp. SDW2 (Prokaryotes > Bacteria > Alphaproteobacteria > Erythrobacter)
Genes are placed on KEGG's reference pathway by orthology. The organism may not use every step.
Only part of this genome's gene assignments is listed here.
Class: Metabolism > Carbohydrate metabolism

## Propanoyl-CoA metabolism, propanoyl-CoA => succinyl-CoA (module M00741, partly present)
1. Propanoyl-CoA => (S)-Methylmalonyl-CoA. Reaction R01859.
2. (S)-Methylmalonyl-CoA <=> (R)-Methylmalonyl-CoA. (R)-Methylmalonyl-CoA <=> (S)-Methylmalonyl-CoA (R02765, EC 5.1.99.1). Catalysed by methylmalonyl-CoA/ethylmalonyl-CoA epimerase: mce (LY632_09880).
3. (R)-Methylmalonyl-CoA <=> Succinyl-CoA (R00833, EC 5.4.99.2). Catalysed by methylmalonyl-CoA mutase: scpA (LY632_09865).

## Further reactions
* Propenoyl-CoA <=> 3-Hydroxypropionyl-CoA. 3-Hydroxypropionyl-CoA <=> Propenoyl-CoA + H2O (R03045, EC 4.2.1.17). Catalysed by enoyl-CoA hydratase: LY632_13780.
* (Z)-But-2-ene-1,2,3-tricarboxylate <=> (2S,3R)-3-Hydroxybutane-1,2,3-tricarboxylate. (2S,3R)-3-Hydroxybutane-1,2,3-tricarboxylate <=> (Z)-But-2-ene-1,2,3-tricarboxylate + H2O (R04425, EC 4.2.1.99). Catalysed by aconitate hydratase A / 2-methylisocitrate dehydratase: acnA (LY632_14145).
* (2S,3R)-3-Hydroxybutane-1,2,3-tricarboxylate <=> Succinate. (2S,3R)-3-Hydroxybutane-1,2,3-tricarboxylate <=> Pyruvate + Succinate (R00409, EC 4.1.3.30). Catalysed by isocitrate/methylisocitrate lyase: LY632_09460.
* Propanoyl-CoA <=> Propionyladenylate. Propionyladenylate + CoA <=> AMP + Propanoyl-CoA (R00926, EC 6.2.1.1). Catalysed by acetyl-CoA synthetase: acs (LY632_10125).
* Propionyladenylate <=> Propanoate. ATP + Propanoate <=> Diphosphate + Propionyladenylate (R01354, EC 6.2.1.1). Catalysed by acetyl-CoA synthetase: acs.
* Enzyme N6-(dihydrolipoyl)lysine => Enzyme N6-(lipoyl)lysine. Enzyme N6-(dihydrolipoyl)lysine + NAD+ <=> Enzyme N6-(lipoyl)lysine + NADH + H+ (R07618, EC 1.8.1.4). Catalysed by dihydrolipoyl dehydrogenase: lpdA (LY632_06810), lpdA (LY632_08615).
* Acetyl-CoA => Malonyl-CoA. ATP + Acetyl-CoA + HCO3- <=> ADP + Orthophosphate + Malonyl-CoA (R00742, EC 6.4.1.2). Catalysed by acetyl-CoA carboxylase, biotin carboxylase subunit: accC (LY632_11170); acetyl-CoA carboxylase carboxyl transferase subunit alpha: LY632_09805; acetyl-CoA carboxylase carboxyl transferase subunit beta: accD (LY632_07180); acetyl-CoA carboxylase biotin carboxyl carrier protein: accB (LY632_11165).
* Succinate <=> Succinyl-CoA. ATP + Succinate + CoA <=> ADP + Orthophosphate + Succinyl-CoA (R00405, EC 6.2.1.5). Catalysed by succinyl-CoA synthetase alpha subunit: sucD (LY632_06835); succinyl-CoA synthetase beta subunit: sucC (LY632_03120).
